One subsystem of AGORA2 Bacillus cereus AND1407, a genome-scale metabolic model of Bacillus cereus AND1407, version 2.01: 3 reactions and 2 genes.

- 3-Hydroxy-OPC4-CoA + NAD+ <=> 3-Oxo-OPC4-CoA + H+ + NADH in the cytosol. 3-Hydroxy-OPC4-CoA :NAD+ Oxidoreductase, encoded by IC5_RS22495 or WP_000486346.1.
- 3-Hydroxy-OPC6-CoA + NAD+ <=> 3-Oxo-OPC6-CoA + H+ + NADH in the cytosol. 3-Hydroxy-OPC6-CoA:NAD+ Oxidoreductase, encoded by WP_000486346.1 or IC5_RS22495.
- 3-Hydroxy-OPC8-CoA + NAD+ <=> 3-Oxo-OPC8-CoA + H+ + NADH in the cytosol. 3-Hydroxy-OPC8-CoA:NAD+ Oxidoreductase, encoded by IC5_RS22495 or WP_000486346.1.

Subsystem: Fatty acid biosynthesis